Phenylobacterium-zucineum (paromita98/RECONSTRUCTION-OF-GENOME-SCALE-METABOLIC-MODEL): 3-hydroxy-4-methyl-anthranilate biosynthesis II
Organism: Phenylobacterium zucineum
5 reactions and 1 gene.

1. L-tryptophan:oxygen 2,3-oxidoreductase (decyclizing), EC 1.13.11.11, 1.13.11.52
   O2 + L-Tryptophan → N-Formylkynurenine  (cytosol)
   Genes: NC_011144_1_3353179_3353952

2. 5-hydroxy-L-tryptophan:oxygen 2,3-dioxygenase (indole-decyclizing), EC 1.13.11.11, 1.13.11.52
   O2 + 5-Hydroxy-L-tryptophan → 5-Hydroxy-N-formylkynurenine  (cytosol)
   Genes: NC_011144_1_3353179_3353952

3. 5-hydroxytryptamine:oxygen 2,3-dioxygenase (indole-decyclizing), EC 1.13.11.11, 1.13.11.52
   O2 + Serotonin → Formyl-5-hydroxykynurenamine  (cytosol)
   Genes: NC_011144_1_3353179_3353952

4. melatonin:oxygen 2,3-dioxygenase (indole-decyclizing), EC 1.13.11.11, 1.13.11.52
   O2 + Melatonin → Formyl-N-acetyl-5-methoxykynurenamine  (cytosol)
   Genes: NC_011144_1_3353179_3353952

5. D-tryptophan:oxygen 2,3-oxidoreductase (decyclizing), EC 1.13.11.11, 1.13.11.52
   O2 + D-Tryptophan → N-Formyl-D-kynurenine  (cytosol)
   Genes: NC_011144_1_3353179_3353952